A KEGG organism pathway
Organism: Ochrobactrum sp. BTU1 (Prokaryotes > Bacteria > Alphaproteobacteria > Ochrobactrum)
Projected from a reference pathway through KEGG orthologs, so not all of it need apply to this organism.
Only part of this genome's gene assignments is listed here.

Reaction sequence 1
Step 1: Choline => Betaine aldehyde. Choline + Acceptor <=> Betaine aldehyde + Reduced acceptor (R01025, EC 1.1.99.1). Catalysed by choline dehydrogenase: betA (KMS41_02650).
Step 2: Betaine aldehyde => Betaine. Betaine aldehyde + NAD+ + H2O <=> Betaine + NADH + 2 H+ (R02565, EC 1.2.1.8). Catalysed by betaine-aldehyde dehydrogenase: betB (KMS41_02645). Alternatively: Betaine aldehyde + NADP+ + H2O <=> Betaine + NADPH + 2 H+ (R02566, EC 1.2.1.8). Catalysed by betaine-aldehyde dehydrogenase: betB.

Reaction sequence 2 (genes listed for only part of it)
Step 1: L-Methionine => S-Adenosyl-L-methionine. Orthophosphate + Diphosphate + S-Adenosyl-L-methionine <=> ATP + L-Methionine + H2O (R00177, EC 2.5.1.6). Catalysed by S-adenosylmethionine synthetase: metK (KMS41_11330).
Step 2: S-Adenosyl-L-methionine => S-Adenosyl-L-homocysteine. Reaction R04858.
Step 3: S-Adenosyl-L-homocysteine => L-Homocysteine. S-Adenosyl-L-homocysteine + H2O <=> Adenosine + L-Homocysteine (R00192, EC 3.13.2.1). Catalysed by adenosylhomocysteinase: ahcY (KMS41_10900).
Step 4: L-Serine + L-Homocysteine => L-Cystathionine. Reaction R01290.

Further reactions
* 5,10-Methylenetetrahydrofolate <=> 5,10-Methenyltetrahydrofolate. 5,10-Methylenetetrahydrofolate + NADP+ <=> 5,10-Methenyltetrahydrofolate + NADPH (R01220, EC 1.5.1.5). Catalysed by methylenetetrahydrofolate dehydrogenase (NADP+) / methenyltetrahydrofolate cyclohydrolase: folD (KMS41_16110).
* 5,10-Methenyltetrahydrofolate <=> 10-Formyltetrahydrofolate. 5,10-Methenyltetrahydrofolate + H2O <=> 10-Formyltetrahydrofolate + H+ (R01655, EC 3.5.4.9). Catalysed by methylenetetrahydrofolate dehydrogenase (NADP+) / methenyltetrahydrofolate cyclohydrolase: folD.
* 5-Methyltetrahydrofolate <=> Tetrahydrofolate. 5-Methyltetrahydrofolate + L-Homocysteine <=> Tetrahydrofolate + L-Methionine (R00946, EC 2.1.1.13). Catalysed by 5-methyltetrahydrofolate--homocysteine methyltransferase: metH (KMS41_00925).
* Tetrahydrofolate <=> 5,10-Methylenetetrahydrofolate. [Protein]-S8-aminomethyldihydrolipoyllysine + Tetrahydrofolate <=> Dihydrolipoylprotein + 5,10-Methylenetetrahydrofolate + Ammonia (R04125, EC 2.1.2.10). Catalysed by glycine cleavage system T protein (aminomethyltransferase): gcvT (KMS41_15710).
* 5,10-Methylenetetrahydrofolate => 5-Methyltetrahydrofolate. 5-Methyltetrahydrofolate + NAD+ <=> 5,10-Methylenetetrahydrofolate + NADH + H+ (R07168, EC 1.5.1.54). Catalysed by methylenetetrahydrofolate reductase (NADH): metF (KMS41_07190).
* 5,10-Methenyltetrahydrofolate => Folinic acid. Folinic acid <=> 5,10-Methenyltetrahydrofolate + H2O (R02300, EC 2.1.2.10). Catalysed by glycine cleavage system T protein (aminomethyltransferase): gcvT.
* 10-Formyltetrahydrofolate => Tetrahydrofolate. 10-Formyltetrahydrofolate + H2O <=> Formate + Tetrahydrofolate (R00944, EC 3.5.1.10). Catalysed by formyltetrahydrofolate deformylase: purU (KMS41_08050), purU (KMS41_17320).
* 10-Formyltetrahydrofolate <=> Tetrahydrofolate. 10-Formyltetrahydrofolate + 1-(5'-Phosphoribosyl)-5-amino-4-imidazolecarboxamide <=> Tetrahydrofolate + 1-(5'-Phosphoribosyl)-5-formamido-4-imidazolecarboxamide (R04560, EC 2.1.2.3). Catalysed by phosphoribosylaminoimidazolecarboxamide formyltransferase / IMP cyclohydrolase: purH (KMS41_09620).

Other genes on the map
* gcvP (KMS41_15700): glycine cleavage system P protein (glycine dehydrogenase) [K00281; EC 1.4.4.2]
* lpdA (KMS41_05625): dihydrolipoyl dehydrogenase [K00382; EC 1.8.1.4]
* lpdA (KMS41_10380): dihydrolipoyl dehydrogenase [K00382; EC 1.8.1.4]
* lpdA (KMS41_14820): dihydrolipoyl dehydrogenase [K00382; EC 1.8.1.4]
* gcvH (KMS41_15705): glycine cleavage system H protein [K02437]

This pathway is One carbon pool by folate - Ochrobactrum sp. BTU1.
KEGG pathway occ00670
Class: Metabolism > Metabolism of cofactors and vitamins

Modules complete in this genome
* Betaine biosynthesis, choline => betaine (M00555)
* Glycine cleavage system (M00621)
